One subsystem of AGORA2 Carnobacterium maltaricum DSM 20342, a genome-scale metabolic model of Carnobacterium maltaricum DSM 20342, version 2.01: 23 reactions and 17 genes.
Reactions are grouped by the subsystem they have in other AGORA2 strains.

reaction | equation | compartment | EC | gene rule | PMID
Carbamoyl-Phosphate Synthase (Glutamine-Hydrolysing) | 2 ATP + L-glutamine + Water + Bicarbonate => 2 ADP + Carbamoyl phosphate + L-glutamate + 2 proton + hydrogenphosphate | cytoplasm | 6.3.5.5 | BR77_RS02695 and BR77_RS02690 | -
aspartate carbamoyltransferase | L-aspartate + Carbamoyl phosphate => N-Carbamoyl-L-aspartate + proton + hydrogenphosphate | cytoplasm | 2.1.3.2 | BR77_RS02680 | -
Dihydroorotase | (S)-dihydroorotate + Water <=> N-Carbamoyl-L-aspartate + proton | cytoplasm | 3.5.2.3 | BR77_RS02685 | -
CTP Synthase (Glutamine) | ATP + L-glutamine + Water + UTP => ADP + CTP + L-glutamate + 2 proton + hydrogenphosphate | cytoplasm | 6.3.4.2 | BR77_RS14495 | -
dihydoorotic acid dehydrogenase (quinone8) | (S)-dihydroorotate + Ubiquinone-8 => Orotate + Ubiquinol-8 | cytoplasm | 1.3.5.2 | BR77_RS02705 and BR77_RS02700 | -
Orotidine-5-phosphate pyrophosphate phosphoribosyltransferase | Orotate + 5-Phospho-alpha-D-ribose 1-diphosphate => Orotidine 5-phosphate + Diphosphate | cytoplasm | 2.4.2.10 | BR77_RS02715 | -
Orotidine-5-Phosphate Decarboxylase | proton + Orotidine 5-phosphate => Carbon dioxide + UMP | cytoplasm | 4.1.1.23 | BR77_RS02710 | -
dihydroorotic acid (menaquinone-8) | (S)-dihydroorotate + Menaquinone 8 => Menaquinol 8 + Orotate | cytoplasm | 1.3.5.2 | BR77_RS02700 and BR77_RS02705 | -
Uridine Kinase (ATP:Uridine) | ATP + Uridine => ADP + proton + UMP | cytoplasm | 2.7.1.213, 2.7.1.48 | BR77_RS04440 | -
cytidine kinase (dCTP:Cytidine) | Cytidine + dCTP => CMP + dCDP + proton | cytoplasm | 2.7.1.48 | BR77_RS04440 | -
cytidine kinase (dUTP:Cytidine) | Cytidine + dUTP => CMP + dUDP + proton | cytoplasm | 2.7.1.48 | BR77_RS04440 | -
cytidine kinase (dATP:Cytidine) | Cytidine + dATP => CMP + dADP + proton | cytoplasm | 2.7.1.48 | BR77_RS04440 | -
cytidine kinase (dGTP:Cytidine) | Cytidine + dGTP => CMP + dGDP + proton | cytoplasm | 2.7.1.48 | BR77_RS04440 | -
cytidine kinase (dTTP:Cytidine) | Cytidine + dTTP => CMP + dTDP + proton | cytoplasm | 2.7.1.48 | BR77_RS04440 | -
uridine kinase (GTP:Uridine) | GTP + Uridine => GDP + proton + UMP | cytoplasm | 2.7.1.48 | BR77_RS04440 | -
uridine kinase (ITP:Uridine) | ITP(3-) + Uridine => proton + IDP(3-) + UMP | cytoplasm | 2.7.1.48 | BR77_RS04440 | -
uridine kinase (UTP:Uridine) | Uridine + UTP => proton + UDP + UMP | cytoplasm | 2.7.1.48 | BR77_RS04440 | -
uridine kinase (dCTP:Uridine) | dCTP + Uridine => dCDP + proton + UMP | cytoplasm | 2.7.1.48 | BR77_RS04440 | -
uridine kinase (dUTP:Uridine) | dUTP + Uridine => dUDP + proton + UMP | cytoplasm | 2.7.1.48 | BR77_RS04440 | -
uridine kinase (dATP:Uridine) | dATP + Uridine => dADP + proton + UMP | cytoplasm | 2.7.1.48 | BR77_RS04440 | -
uridine kinase (dGTP:Uridine) | dGTP + Uridine => dGDP + proton + UMP | cytoplasm | 2.7.1.48 | BR77_RS04440 | -
uridine kinase (dTTP:Uridine) | dTTP + Uridine => dTDP + proton + UMP | cytoplasm | 2.7.1.48 | BR77_RS04440 | -
yUMP synthetase | alpha-D-Ribose 5-phosphate + uracil <=> Water + Pseudouridine 5-phosphate | cytoplasm | 4.2.1.70 | (BR77_RS02080 and (BR77_RS06465 or BR77_RS11980)) or (unknown gene and BR77_RS03545 and BR77_RS02665 and unknown gene and (BR77_RS10110 or BR77_RS05605) and unknown gene) | -

Genes: BR77_RS02680, BR77_RS02695, BR77_RS02690, BR77_RS14495, BR77_RS02705, BR77_RS02700, BR77_RS02685, BR77_RS02710, BR77_RS02715, BR77_RS04440, BR77_RS02080, BR77_RS06465, BR77_RS11980, BR77_RS03545, BR77_RS02665, BR77_RS10110, BR77_RS05605

Subsystem: Pyrimidine synthesis